SRR9220153.asm1 (Gibbons-Lab/2021_microbiome_course_data): Glutamate metabolism
Organism: an organism or community that the file does not name
9 reactions and 20 genes.
The model file names no subsystems; reactions are grouped by the subsystem or pathway that their identifiers have in BiGG, VMH, KEGG or MetaCyc, so a group may be only a fragment of its pathway.

1. Glutaminase, EC 1.4.1.13, 1.4.7.1, 3.5.1.2, 3.5.1.38, 4.3.3.6, 6.3.4.2, 6.3.5.2, 6.3.5.4, 6.3.5.5
   L-Glutamine + H2O -> L-Glutamate + Ammonium  (periplasm)
   Genes: k141_17_33 or k141_55_76

2. UDP N acetylglucosamine diphosphorylase, EC 2.7.7.23
   N-Acetyl-D-glucosamine 1-phosphate + H+ + UTP <-> Diphosphate + UDP-N-acetyl-D-galactosamine  (cytosol)
   Genes: k141_22_17

3. Glutamine synthetase, EC 6.3.1.2
   ATP + L-Glutamate + Ammonium -> ADP + L-Glutamine + H+ + Phosphate  (cytosol)
   Genes: k141_243_29 or k141_274_48

4. Glutaminase, EC 1.4.1.13, 1.4.7.1, 3.5.1.2, 3.5.1.38, 4.3.3.6, 6.3.4.2, 6.3.5.2, 6.3.5.4, 6.3.5.5
   L-Glutamine + H2O -> L-Glutamate + Ammonium  (cytosol)
   Genes: k141_146_51 or k141_146_9 or k141_175_15 or k141_17_33 or k141_255_32 or k141_297_78 or k141_297_79 or k141_55_120

5. Glutamate Decarboxylase, EC 4.1.1.15
   L-Glutamate + H+ -> 4-Aminobutanoate + CO2  (cytosol)
   Genes: k141_159_1 or k141_17_14

6. Glutamate dehydrogenase  NAD, EC 1.4.1.2, 1.4.1.3, 1.4.1.4
   L-Glutamate + H2O + NAD+ <-> 2-Oxoglutarate + H+ + NADH + Ammonium  (cytosol)
   Genes: k141_55_71

7. Glutamate dehydrogenase (NADP), EC 1.4.1.13, 1.4.1.3, 1.4.1.4
   L-Glutamate + H2O + NADP+ <-> 2-Oxoglutarate + H+ + NADPH + Ammonium  (cytosol)
   Genes: k141_55_71 or (k141_62_10 and k141_62_11)

8. Glutamate synthase  NADH2, EC 1.4.1.14
   2-Oxoglutarate + L-Glutamine + H+ + NADH -> 2 L-Glutamate + NAD+  (cytosol)
   Genes: k141_146_9 or k141_292_60 or k141_62_11 or (k141_62_10 and k141_62_11) or (k141_214_28 and k141_56_53 and k141_62_11)

9. Glutamate synthase (NADPH), EC 1.4.1.13
   2-Oxoglutarate + L-Glutamine + H+ + NADPH -> 2 L-Glutamate + NADP+  (cytosol)
   Genes: k141_146_9 or k141_292_60 or k141_62_10 or k141_62_11 or (k141_62_10 and k141_62_11)

Genes: k141_243_29, k141_274_48, k141_159_1, k141_17_14, k141_55_71, k141_62_10, k141_62_11, k141_146_51, k141_146_9, k141_175_15, k141_17_33, k141_255_32, k141_297_78, k141_297_79, k141_55_120, k141_55_76, k141_292_60, k141_214_28, k141_56_53, k141_22_17